One subsystem of 357276.0 (lanl/friendlyNets), a genome-scale metabolic model of Phocaeicola dorei: 9 reactions and 6 genes.
The model file names no subsystems; reactions are grouped by the subsystem or pathway that their identifiers have in BiGG, VMH, KEGG or MetaCyc, so a group may be only a fragment of its pathway.

reaction | equation | compartment | EC | gene rule | PMID
NAD-dependent threonine 4-phosphate dehydrogenase | 4-(Phosphonooxy)-threonine + NAD ⇌ 2-Amino-3-oxo-4-phosphonooxybutyrate + NADH + H+ | cytosol | 1.1.1.262 | pdxA [WP_007837867.1] | -
4-phospho-D-erythronate:NAD+ 2-oxidoreductase | 4-Phosphoerythronate + NAD ⇌ 2-Oxo-3-hydroxy-4-phosphobutanoate + NADH + H+ | cytosol | 1.1.1.290 | WP_008654227.1 | -
O-Phospho-4-hydroxy-L-threonine:2-oxoglutarate aminotransferase | 2-Oxoglutarate + 4-(Phosphonooxy)-threonine ⇌ L-Glutamate + 2-Oxo-3-hydroxy-4-phosphobutanoate | cytosol | 2.6.1.52 | WP_007849072.1 | -
ATP:pyridoxal 5'-phosphotransferase | Pyridoxal + ATP → ADP + Pyridoxal phosphate + H+ | cytosol | 2.7.1.35 | WP_007841307.1 | -
O-Phospho-4-hydroxy-L-threonine phospho-lyase (adding water) | H2O + 4-(Phosphonooxy)-threonine → 4-Hydroxy-L-threonine + Phosphate | cytosol | 4.2.3.1 | WP_007845792.1 | -
ATP:pyridoxine 5'-phosphotransferase | Pyridoxol + ATP → Pyridoxine phosphate + ADP + H+ | cytosol | 2.7.1.-, 2.7.1.35 | WP_007841307.1 | -
Pyridoxine 5-phosphate:oxygen oxidoreductase (deaminating) | O2 + Pyridoxine phosphate → Pyridoxal phosphate + H2O2 | cytosol | 1.4.3.5 | WP_181992636.1 | -
ATP:pyridoxal 5'-phosphotransferase | PM + ATP → ADP + H+ + Pyridoxamine phosphate | cytosol | 2.7.1.35 | WP_007841307.1 | -
Pyridoxamine-5'-phosphate:oxygen oxidoreductase (deaminating) | Pyridoxamine phosphate + H2O + O2 → Pyridoxal phosphate + NH3 + H2O2 | cytosol | 1.4.3.5 | WP_181992636.1 | -

Subsystem: Vitamin B6 metabolism